A KEGG organism pathway
Organism: Delftia sp. HK171 (Prokaryotes > Bacteria > Betaproteobacteria > Delftia)
Genes are placed on KEGG's reference pathway by orthology. The organism may not use every step.

## Reaction sequence 1
Step 1: Nitrate => Nitrite. Nitrite + Acceptor + H2O <=> Nitrate + Reduced acceptor (R00798, EC 1.7.99.-). Catalysed by nitrate reductase / nitrite oxidoreductase, alpha subunit: BO996_05665; nitrate reductase / nitrite oxidoreductase, beta subunit: BO996_05670; assimilatory nitrate reductase catalytic subunit: BO996_11065; nitrate reductase gamma subunit: BO996_05680. Alternatively: Nitrate + Hydroquinone <=> Nitrite + Quinone + H2O (R09497, EC 1.7.5.1). Catalysed by nitrate reductase / nitrite oxidoreductase, alpha subunit: BO996_05665; nitrate reductase / nitrite oxidoreductase, beta subunit: BO996_05670; nitrate reductase gamma subunit: BO996_05680.
Step 2: Nitrite => Ammonia. Ammonia + 3 NAD+ + 2 H2O <=> Nitrite + 3 NADH + 3 H+ (R00787, EC 1.7.1.15). Catalysed by nitrite reductase (NADH) large subunit: BO996_09270; nitrite reductase (NADH) small subunit: BO996_09265.

Name of this pathway: Nitrogen cycle - Delftia sp. HK171
KEGG pathway dhk01310
Class: Pathway map

## Modules complete in this genome
  Dissimilatory nitrate reduction, nitrate => ammonia (M00530)
